One subsystem of bin1.mdl (vicru93/Community-scale-metabolic-modelling-in-AD), a genome-scale metabolic model of an organism or community that the file does not name: 3 reactions and 1 gene.
The model file names no subsystems; reactions are grouped by the subsystem or pathway that their identifiers have in BiGG, VMH, KEGG or MetaCyc, so a group may be only a fragment of its pathway.

- L-Aspartate [extracellular space] + H+ [extracellular space] ⇌ L-Aspartate [cytosol] + H+ [cytosol]. Aspartate-H+ symport, encoded by Desemzia_incerta.CDS.2281 or Desemzia_incerta.CDS.2281. MetaNetX MNXR96106.
- CoA [extracellular space] → CoA [cytosol]. CoA transporter, no gene assigned. MetaNetX MNXR96815.
- 2-Oxoglutarate [extracellular space] + H+ [extracellular space] → 2-Oxoglutarate [cytosol] + H+ [cytosol]. Transport of a-ketoglutarate, extracellular (EC 2.A.1.6.-), no gene assigned. MetaNetX MNXR95661.

Subsystem: Transport, Nuclear